ModelinRefCondition_gdp_c (bgoli/cbmpy-dev): Terpenoid backbone biosynthesis
Organism: an organism or community that the file does not name
3 reactions.
The model file names no subsystems; reactions are grouped by the subsystem or pathway that their identifiers have in BiGG, VMH, KEGG or MetaCyc, so a group may be only a fragment of its pathway.

- NADPH + 2-C-methyl-D-erythritol 2,4-cyclodiphosphate -> H2O + NADP+ + 1-hydroxy-2-methyl-2-(E)-butenyl 4-diphosphate in the cytosol. 2C-methyl-D-erythritol 2,4 cyclodiphosphate dehydratase, no gene assigned.
- H+ + NADPH + 1-hydroxy-2-methyl-2-(E)-butenyl 4-diphosphate -> H2O + NADP+ + Isopentenyl diphosphate in the cytosol. 1-hydroxy-2-methyl-2-(E)-butenyl 4-diphosphate reductase (ipdp) (EC 1.17.1.2), no gene assigned.
- H+ + NADPH + 1-hydroxy-2-methyl-2-(E)-butenyl 4-diphosphate -> H2O + NADP+ + Dimethylallyl diphosphate in the cytosol. 1-hydroxy-2-methyl-2-(E)-butenyl 4-diphosphate reductase (dmpp) (EC 1.17.1.2), no gene assigned.